L-valine degradation III (oxidative Stickland reaction) in an organism or community that the file does not name
Subsystem of GCA_036503815.1 (dienerlab/2026_strain_course), a genome-scale metabolic model of an organism or community that the file does not name. It holds 3 reactions and 3 genes.

- 2-Oxoglutarate + L-Leucine ⇌ L-Glutamate + 4MOP in the cytosol. L-Leucine:2-oxoglutarate aminotransferase (EC 2.6.1.6, 2.6.1.42), encoded by AP027764_1_2898 or AP027764_1_4208 or AP027764_1_4494.
- 2-Oxoglutarate + L-Valine ⇌ L-Glutamate + 3-Methyl-2-oxobutanoate in the cytosol. L-Valine:2-oxoglutarate aminotransferase (EC 2.6.1.6, 2.6.1.42), encoded by AP027764_1_2898 or AP027764_1_4208 or AP027764_1_4494.
- 2-Oxoglutarate + L-Isoleucine ⇌ L-Glutamate + 3MOP in the cytosol. L-Isoleucine:2-oxoglutarate aminotransferase (EC 2.6.1.6, 2.6.1.42), encoded by AP027764_1_2898 or AP027764_1_4208 or AP027764_1_4494.

Genes: AP027764_1_2898, AP027764_1_4208, AP027764_1_4494